Cardiolipin Biosynthesis CL(22:5(4Z,7Z,10Z,13Z,16Z)/22:5(7Z,10Z,13Z,16Z,19Z)/20:2(11Z,14Z)/14:0) (SMP0255264)

Organism: Homo sapiens
Category: Metabolite Pathway / Metabolic

Reactions among these elements:
1. Dihydroxyacetone phosphate + NADH => Glycerol 3-phosphate + NAD; catalyst: Glycerol-3-phosphate dehydrogenase [NAD(+)], cytoplasmic (GPD1)
2. Osbondoyl-CoA + Glycerol 3-phosphate => Coenzyme A + LysoPA(22:5(4Z,7Z,10Z,13Z,16Z)/0:0); catalyst: Glycerol-3-phosphate acyltransferase (GPAM)
3. LysoPA(22:5(4Z,7Z,10Z,13Z,16Z)/0:0) + Clupanodonoyl-CoA => PA(22:5(4Z,7Z,10Z,13Z,16Z)/22:5(7Z,10Z,13Z,16Z,19Z)) + Coenzyme A; catalyst: 1-Acyl-sn-glycerol-3-phosphate acyltransferase epsilon (AGPAT5)
4. Cytidine triphosphate + PA(22:5(4Z,7Z,10Z,13Z,16Z)/22:5(7Z,10Z,13Z,16Z,19Z)) => Pyrophosphate + CDP-DG(22:5(4Z,7Z,10Z,13Z,16Z)/22:5(7Z,10Z,13Z,16Z,19Z)); catalyst: Phosphatidate cytidylyltransferase 2 (CDS2)
5. CDP-DG(22:5(4Z,7Z,10Z,13Z,16Z)/22:5(7Z,10Z,13Z,16Z,19Z)) + Glycerol 3-phosphate => PGP(22:5(4Z,7Z,10Z,13Z,16Z)/22:5(7Z,10Z,13Z,16Z,19Z)) + Cytidine monophosphate; catalyst: CDP-diacylglycerol--glycerol-3-phosphate 3-phosphatidyltransferase, mitochondrial (PGS1)

Proteins:
Glycerol-3-phosphate dehydrogenase [NAD(+)], cytoplasmic (GPD1, P21695); 1-Acyl-sn-glycerol-3-phosphate acyltransferase epsilon (AGPAT5, Q9NUQ2); Phosphatidate cytidylyltransferase 2 (CDS2, O95674); CDP-diacylglycerol--glycerol-3-phosphate 3-phosphatidyltransferase, mitochondrial (PGS1, Q32NB8); Phosphatidylglycerophosphatase and protein-tyrosine phosphatase 1 (PTPMT1, Q8WUK0); Cardiolipin synthase (CRLS1, Q9UJA2); Glycerol-3-phosphate acyltransferase

Genes in the diagram:
GPAM

Metabolites:
CDP-DG(22:5(4Z,7Z,10Z,13Z,16Z)/22:5(7Z,10Z,13Z,16Z,19Z)); Clupanodonoyl-CoA; Coenzyme A; Cytidine monophosphate; Cytidine triphosphate; Dihydroxyacetone phosphate; Glycerol 3-phosphate; Hydrogen Ion; LysoPA(22:5(4Z,7Z,10Z,13Z,16Z)/0:0); NAD; NADH; Osbondoyl-CoA; PA(22:5(4Z,7Z,10Z,13Z,16Z)/22:5(7Z,10Z,13Z,16Z,19Z)); PG(16:0/16:0); PGP(22:5(4Z,7Z,10Z,13Z,16Z)/22:5(7Z,10Z,13Z,16Z,19Z)); Phosphate; Pyrophosphate; Water

Description:
Cardiolipin (CL) is an important component of the inner mitochondrial membrane where it constitutes about 20% of the total lipid composition. It is essential for the optimal function of numerous enzymes that are involved in mitochondrial energy metabolism (Wikipedia). Cardiolipin biosynthesis occurs mainly in the mitochondria, but there also exists an alternative synthesis route for CDP-diacylglycerol that takes place in the endoplasmic reticulum. This second route may supplement this pathway. All membrane-localized enzymes are coloured dark green in the image. First, dihydroxyacetone phosphate (or glycerone phosphate) from glycolysis is used by the cytosolic enzyme glycerol-3-phosphate dehydrogenase [NAD(+)] to synthesize sn-glycerol 3-phosphate. Second, the mitochondrial outer membrane enzyme glycerol-3-phosphate acyltransferase esterifies an acyl-group to the sn-1 position of sn-glycerol 3-phosphate to form 1-acyl-sn-glycerol 3-phosphate (lysophosphatidic acid or LPA). Third, the enzyme 1-acyl-sn-glycerol-3-phosphate acyltransferase converts LPA into phosphatidic acid (PA or 1,2-diacyl-sn-glycerol 3-phosphate) by esterifying an acyl-group to the sn-2 position of the glycerol backbone. PA is then transferred to the inner mitochondrial membrane to continue cardiolipin synthesis. Fourth, magnesium-dependent phosphatidate cytidylyltransferase catalyzes the conversion of PA into CDP-diacylglycerol. Fifth, CDP-diacylglycerol--glycerol-3-phosphate 3-phosphatidyltransferase synthesizes phosphatidylglycerophosphate (PGP). Sixth, phosphatidylglycerophosphatase and protein-tyrosine phosphatase dephosphorylates PGP to form phosphatidylglycerol (PG). Last, cardiolipin synthase catalyzes the synthesis of cardiolipin by transferring a phosphatidyl group from a second CDP-diacylglycerol to PG. It requires a divalent metal cation cofactor.

References:
PMID 16678169, PMID 21173190, PMID 22409430, PMID 16460752, PMID 24549054, PMID 7772607, PMID 14702039, PMID 17974005